Folate metabolism in Escherichia coli O145 H28 str 4865 96
Subsystem of AGORA2 Escherichia coli O145 H28 str 4865 96, a genome-scale metabolic model of Escherichia coli O145 H28 str 4865 96, version 2.01. It holds 24 reactions and 19 genes.

1. 4-amino-4-deoxychorismate synthase (ADCS), EC 2.6.1.85
   chorismate + L-glutamine -> 4-amino-4-deoxychorismate + L-glutamate  (cytosol)
   Genes: 1078035.3.1740_22.peg or 1078035.3.248_21.peg

2. 4-aminobenzoate synthase (ADCL), EC 4.1.3.38
   4-amino-4-deoxychorismate -> 4-Aminobenzoate + H+ + Pyruvate  (cytosol)
   Genes: 1078035.3.4441.peg

3. dihydropteroate synthase (DHPS), EC 2.5.1.15
   2-Amino-4-hydroxy-6-hydroxymethyl-7,8-dihydropteridine + 4-Aminobenzoate -> Dihydropteroate + H2O  (cytosol)
   Genes: DC23_RS21835

4. dihydrofolate synthase (DHFS), EC 6.3.2.12
   ATP + Dihydropteroate + L-glutamate -> ADP + 7,8-Dihydrofolate + H+ + phosphate  (cytosol)
   Genes: 1078035.3.1914_11_19.peg

5. dihydrofolate reductase (DHFOR2), EC 1.5.1.3
   7,8-Dihydrofolate + NADP+ <-> Folate + NADPH  (cytosol)
   Genes: DC23_RS24075 or DC23_RS19785

6. Dihydrofolate Reductase (DHFR), EC 1.5.1.3
   7,8-Dihydrofolate + H+ + NADPH <-> NADP+ + 5,6,7,8-Tetrahydrofolate  (cytosol)
   Genes: 1078035.3.527_12.peg

7. TetrahydrofolateL-glutamate gamma-ligase (ADP-forming) (FPGS_tm), EC 6.3.2.17
   ATP + L-glutamate + 5,6,7,8-Tetrahydrofolate -> ADP + H+ + phosphate + Tetrahydrofolyl-[Glu](2)  (cytosol)
   Genes: 1078035.3.1914_11_19.peg

8. dihydropteroate synthase (FOLD3), EC 2.5.1.15
   2-Amino-4-hydroxy-6-hydroxymethyl-7,8-dihydropteridine diphosphate + 4-Aminobenzoate -> Dihydropteroate + Diphosphate  (cytosol)
   Genes: 1078035.3.2658.peg

9. Folylpolyglutamate Synthetase (10Fthf) (FPGS7), EC 6.3.2.17
   10-Formyltetrahydrofolate + ATP + 4 L-glutamate -> 10-formyltetrahydrofolate-[Glu](5) + ADP + 3 H2O + H+ + phosphate  (cytosol)
   Genes: DC23_RS17100 and DC23_RS17100

10. alkaline phosphatase (Dihydroneopterin) (AKP1), EC 3.1.3.1
   7,8-dihydroneopterin 3-triphosphate(4-) + 3 H2O -> Dihydroneopterin + 2 H+ + 3 phosphate  (cytosol)
   Genes: DC23_RS10160

11. dihydroneopterin aldolase (DHNPA), EC 4.1.2.25
   Dihydroneopterin -> 2-Amino-4-hydroxy-6-hydroxymethyl-7,8-dihydropteridine + glycolaldehyde  (cytosol)
   Genes: 1078035.3.2540_7.peg

12. 2-amino-4-hydroxy-6-hydroxymethyldihydropteridine diphosphokinase (HPPK), EC 2.7.6.3
   2-Amino-4-hydroxy-6-hydroxymethyl-7,8-dihydropteridine + ATP -> 2-Amino-4-hydroxy-6-hydroxymethyl-7,8-dihydropteridine diphosphate + AMP + H+  (cytosol)
   Genes: 1078035.3.624.peg

13. Meso-diaminopimelate D-dehydrogenase (DAPMDH), EC 1.4.1.16
   meso-2,6-Diaminoheptanedioate + H2O + NADP+ <-> H+ + L-2-Amino-6-oxopimelate + NADPH + Ammonium  (cytosol)
   Genes: 1078035.3.3030.peg

14. Dihydroneopterin triphosphate pyrophosphatase (DNTPPA), EC 3.6.1.-
   7,8-dihydroneopterin 3-triphosphate(4-) + H2O -> Dihydroneopterin monophosphate + H+ + Diphosphate  (cytosol)

15. Dihydroneopterin monophosphate dephosphorylase (DNMPPA), EC 3.6.1.-
   Dihydroneopterin monophosphate + H2O -> Dihydroneopterin + phosphate  (cytosol)

16. 5-Formethyltetrahydrofolate Cyclo-Ligase (FTHFCL), EC 6.3.3.2
   5-formyltetrahydrofolate(2-) + ATP -> ADP + 5,10-Methenyltetrahydrofolate + phosphate  (cytosol)
   Genes: DC23_RS08665

17. Methenyltetrahydrofolate Cyclohydrolase (MTHFC), EC 3.5.4.9
   H2O + 5,10-Methenyltetrahydrofolate <-> 10-Formyltetrahydrofolate + H+  (cytosol)
   Genes: DC23_RS09435 and DC23_RS09435

18. formyltetrahydrofolate deformylase (FTHFD), EC 3.5.1.10
   10-Formyltetrahydrofolate + H2O -> Formate + H+ + 5,6,7,8-Tetrahydrofolate  (cytosol)
   Genes: DC23_RS02225

19. Methylenetetrahydrofolate Dehydrogenase (NADP) (MTHFD), EC 1.5.1.5
   5,10-Methylenetetrahydrofolate + NADP+ <-> 5,10-Methenyltetrahydrofolate + NADPH  (cytosol)
   Genes: DC23_RS09435 and DC23_RS09435

20. methylenetetrahydrofolate reductase NADPH2 (METFR), EC 1.5.1.20
   5-Methyltetrahydrofolate + NADP+ <-> 2 H+ + 5,10-Methylenetetrahydrofolate + NADPH  (cytosol)
   Genes: DC23_RS12795

21. GTP 7, 8-8, 9-Dihydrolase (r0120), EC 3.5.4.16
   GTP + H2O -> Formamidopyrimidine nucleoside triphosphate  (cytosol)
   Genes: DC23_RS17855

22. Formamidopyrimidine Nucleoside Triphosphate 7, 8-8, 9-Dihydrolase (r0775), EC 3.5.4.16
   Formamidopyrimidine nucleoside triphosphate + H2O -> 2,5-Diaminopyrimidine nucleoside triphosphate + Formate + H+  (cytosol)
   Genes: DC23_RS17855

23. GTP 7, 8-8, 9-Dihydrolase (r0777), EC 3.5.4.16
   2,5-Diaminopyrimidine nucleoside triphosphate -> 2,5-Diamino-6-(5-triphosphoryl-3,4-trihydroxy-2-oxopentyl)- amino-4-oxopyrimidine  (cytosol)
   Genes: DC23_RS17855

24. 2-Amino-4-Hydroxy-6- (Erythro-1, 2, 3-Trihydroxypropyl) Dihydropteridine Triphosphate 7, 8-8, 9-Dihydrolase (r0708), EC 3.5.4.16
   7,8-dihydroneopterin 3-triphosphate(4-) + H2O -> 2,5-Diamino-6-(5-triphosphoryl-3,4-trihydroxy-2-oxopentyl)- amino-4-oxopyrimidine  (cytosol)
   Genes: DC23_RS17855